Terpenoid backbone biosynthesis in Enterococcus asini ATCC 700915
Subsystem of AGORA 1.03 Enterococcus asini ATCC 700915, a genome-scale metabolic model of Enterococcus asini ATCC 700915. It holds 10 reactions and 3 genes.

1. 1-deoxy-D-xylulose 5-phosphate synthase, EC 2.2.1.7
   Glyceraldehyde 3-phosphate + proton + pyruvate => carbon dioxide + 1-deoxy-D-xylulose 5-phosphate  (cytosol)

2. 1-deoxy-D-xylulose reductoisomerase, EC 1.1.1.267
   1-deoxy-D-xylulose 5-phosphate + proton + Nicotinamide adenine dinucleotide phosphate - reduced => 2-C-methyl-D-erythritol 4-phosphate + Nicotinamide adenine dinucleotide phosphate  (cytosol)

3. 2-C-methyl-D-erythritol 4-phosphate cytidylyltransferase, EC 2.7.7.60
   2-C-methyl-D-erythritol 4-phosphate + CTP + proton => 4-(cytidine 5-diphospho)-2-C-methyl-D-erythritol + Diphosphate  (cytosol)

4. 4-(cytidine 5-diphospho)-2-C-methyl-D-erythritol kinase, EC 2.7.1.148
   4-(cytidine 5-diphospho)-2-C-methyl-D-erythritol + ATP => 2-phospho-4-(cytidine 5-diphospho)-2-C-methyl-D-erythritol + ADP + proton  (cytosol)
   Genes: g.30358.CDS.146

5. 2-C-methyl-D-erythritol 2,4-cyclodiphosphate synthase, EC 4.6.1.12
   2-phospho-4-(cytidine 5-diphospho)-2-C-methyl-D-erythritol => 2-C-methyl-D-erythritol 2,4-cyclodiphosphate + CMP  (cytosol)

6. 2C-methyl-D-erythritol 2,4 cyclodiphosphate dehydratase
   2-C-methyl-D-erythritol 2,4-cyclodiphosphate + Nicotinamide adenine dinucleotide - reduced => 1-hydroxy-2-methyl-2-(E)-butenyl 4-diphosphate + Water + Nicotinamide adenine dinucleotide  (cytosol)

7. 1-hydroxy-2-methyl-2-(E)-butenyl 4-diphosphate reductase (dmpp), EC 1.17.1.2
   1-hydroxy-2-methyl-2-(E)-butenyl 4-diphosphate + proton + Nicotinamide adenine dinucleotide - reduced => Dimethylallyl diphosphate + Water + Nicotinamide adenine dinucleotide  (cytosol)

8. geranylgeranyltranstransferase, EC 2.5.1.81
   2-trans,6-trans,10-trans-geranylgeranyl diphosphate(3-) + Isopentenyl diphosphate => all-trans-Pentaprenyl diphosphate + Diphosphate  (cytosol)
   Genes: g.30358.CDS.24 or g.30358.CDS.91

9. trans-pentaprenyltranstransferase, EC 2.5.1.-
   Isopentenyl diphosphate + all-trans-Pentaprenyl diphosphate => all-trans-Hexaprenyl diphosphate + Diphosphate  (cytosol)
   Genes: g.30358.CDS.24 or g.30358.CDS.91

10. trans-hexaprenyltranstransferase, EC 2.5.1.-
   all-trans-Hexaprenyl diphosphate + Isopentenyl diphosphate => all-trans-Heptaprenyl diphosphate + Diphosphate  (cytosol)
   Genes: g.30358.CDS.24 and g.30358.CDS.91